Glycine, serine, alanine, and threonine metabolism in Bifidobacterium coryneforme DSM 20216
Subsystem of AGORA2 Bifidobacterium coryneforme DSM 20216, a genome-scale metabolic model of Bifidobacterium coryneforme DSM 20216, version 2.01. It holds 13 reactions and 14 genes.

1. aspartate kinase, irreversible
   L-aspartate + ATP -> 4-Phospho-L-aspartate + ADP  (cytosol)
   Genes: (g.244860.CDS.1058 or g.244860.CDS.1164) or g.244860.CDS.56

2. aspartate-semialdehyde dehydrogenase, EC 1.2.1.11
   L-Aspartate 4-semialdehyde + NADP+ + phosphate <-> 4-Phospho-L-aspartate + H+ + NADPH  (cytosol)
   Genes: g.244860.CDS.1218 or g.244860.CDS.1218

3. choline dehydrogenase, EC 1.1.1.-, 1.1.1.1
   Choline + NAD+ -> betaine aldehyde + H+ + NADH  (cytosol)
   Genes: g.244860.CDS.1255 or g.244860.CDS.345

4. glycine cleavage complex, EC 2.1.2.10
   S-Aminomethyldihydrolipoylprotein + 5,6,7,8-Tetrahydrofolate -> Dihydrolipolprotein + 5,10-Methylenetetrahydrofolate + Ammonium  (cytosol)
   Genes: g.244860.CDS.302 and unknown gene

5. glycine-cleavage complex, EC 1.8.1.4
   Dihydrolipolprotein + NAD+ -> H+ + Lipoylprotein + NADH  (cytosol)
   Genes: (g.244860.CDS.302 and unknown genes and g.244860.CDS.302 and unknown gene)

6. Glycine Hydroxymethyltransferase, Reversible, EC 2.1.2.1
   L-serine + 5,6,7,8-Tetrahydrofolate <-> Glycine + H2O + 5,10-Methylenetetrahydrofolate  (cytosol)
   Genes: g.244860.CDS.196

7. homoserine dehydrogenase (NADH), EC 1.1.1.3
   L-homoserine + NAD+ <-> L-Aspartate 4-semialdehyde + H+ + NADH  (cytosol)
   Genes: g.244860.CDS.1234 or g.244860.CDS.1234

8. homoserine dehydrogenase (NADPH), EC 1.1.1.3
   L-homoserine + NADP+ <-> L-Aspartate 4-semialdehyde + H+ + NADPH  (cytosol)
   Genes: g.244860.CDS.1234 or g.244860.CDS.1234

9. homoserine kinase, EC 2.7.1.39
   ATP + L-homoserine -> ADP + H+ + O-phosphonato-L-homoserine(2-)  (cytosol)
   Genes: g.244860.CDS.1038

10. Threonine Synthase, EC 4.2.3.1
   H2O + O-phosphonato-L-homoserine(2-) -> phosphate + L-threonine  (cytosol)
   Genes: g.244860.CDS.729

11. Threonine aldolase
   L-threonine -> Acetaldehyde + Glycine  (cytosol)
   Genes: g.244860.CDS.710

12. L-Threonine Deaminase, EC 4.3.1.19
   L-threonine -> 2-Oxobutanoate + Ammonium  (cytosol)
   Genes: g.244860.CDS.388

13. 3-Phospho-D-glycerateNAD+ 2-oxidoreductase, EC 1.1.1.95
   3-Phospho-D-glycerate + NAD+ <-> 3-phosphonatooxypyruvate(3-) + H+ + NADH  (cytosol)
   Genes: g.244860.CDS.548

Genes: g.244860.CDS.1218, g.244860.CDS.1058, g.244860.CDS.1164, g.244860.CDS.56, g.244860.CDS.1255, g.244860.CDS.345, g.244860.CDS.302, g.244860.CDS.196, g.244860.CDS.1234, g.244860.CDS.1038, g.244860.CDS.548, g.244860.CDS.710, g.244860.CDS.388, g.244860.CDS.729